AGORA2 Escherichia coli P0305260 9: ROS detoxification
Organism: Escherichia coli P0305260 9
3 reactions and 6 genes.

- 2 proton + 2 superoxide → Hydrogen peroxide + O2 in the cytosol. Superoxide Dismutase (EC 1.15.1.1), encoded by ECP03052609_RS21145 or ECP03052609_RS09300 or ECP03052609_RS09250.
- Hydrogen peroxide + Reduced thioredoxin → 2 Water + Oxidized thioredoxin in the cytosol. hydrogen peroxide reductase (thioredoxin) (EC 1.11.1.7), encoded by ECP03052609_RS20440.
- 2 Hydrogen peroxide → 2 Water + O2 in the cytosol. Hydrogen-Peroxide:Hydrogen-Peroxide Oxidoreductase Ec:1.11.1.6, encoded by ECP03052609_RS09695 or ECP03052609_RS21320.

Genes: ECP03052609_RS21145, ECP03052609_RS09300, ECP03052609_RS09250, ECP03052609_RS20440, ECP03052609_RS09695, ECP03052609_RS21320